A KEGG organism pathway
Organism: Campylobacter jejuni subsp. jejuni YH001 (Prokaryotes > Bacteria > Campylobacterota > Campylobacter)
Projected from a reference pathway through KEGG orthologs, so not all of it need apply to this organism.

Reaction sequence 1:
(1) Chorismate => 3-[(1-Carboxyvinyl)oxy]benzoate. Chorismate <=> 3-[(1-Carboxyvinyl)oxy]benzoate + H2O (R10666, EC 4.2.1.151). Catalysed by chorismate dehydratase: QZ67_01420.
(2) 3-[(1-Carboxyvinyl)oxy]benzoate => 6-Amino-6-deoxyfutalosine. S-Adenosyl-L-methionine + 3-[(1-Carboxyvinyl)oxy]benzoate + H2O <=> 6-Amino-6-deoxyfutalosine + L-Methionine + HCO3- (R10667, EC 2.5.1.120). Catalysed by aminodeoxyfutalosine synthase: mqnE (QZ67_01505).
(3) 6-Amino-6-deoxyfutalosine => Dehypoxanthine futalosine. 6-Amino-6-deoxyfutalosine + H2O <=> Dehypoxanthine futalosine + Adenine (R10668, EC 3.2.2.30). Catalysed by adenosylhomocysteine/aminodeoxyfutalosine nucleosidase: pfs (QZ67_00123).
(4) Dehypoxanthine futalosine => Cyclic dehypoxanthine futalosine. Dehypoxanthine futalosine + S-Adenosyl-L-methionine <=> Cyclic dehypoxanthine futalosine + 5'-Deoxyadenosine + L-Methionine (R08588, EC 1.21.98.1). Catalysed by cyclic dehypoxanthinyl futalosine synthase: QZ67_00468.
(5) Cyclic dehypoxanthine futalosine => 1,4-Dihydroxy-6-naphthoate. Cyclic dehypoxanthine futalosine <=> 1,4-Dihydroxy-6-naphthoate + Glycerone (R08589, EC 4.1.99.29). Catalysed by 5,8-dihydroxy-2-naphthoate synthase: QZ67_01809.

Further reactions:
4-Hydroxybenzoate + all-trans-Polyprenyl diphosphate => 4-Hydroxy-3-polyprenylbenzoate. all-trans-Polyprenyl diphosphate + 4-Hydroxybenzoate <=> 4-Hydroxy-3-polyprenylbenzoate + Diphosphate (R05000, EC 2.5.1.39). Catalysed by 4-hydroxybenzoate polyprenyltransferase: mqnP (QZ67_00242).
2-Methoxy-6-all-trans-polyprenyl-1,4-benzoquinol => 5-Methoxy-2-methyl-3-(all-trans-polyprenyl)benzene-1,4-diol. S-Adenosyl-L-methionine + 2-Methoxy-6-all-trans-polyprenyl-1,4-benzoquinol <=> S-Adenosyl-L-homocysteine + 5-Methoxy-2-methyl-3-(all-trans-polyprenyl)benzene-1,4-diol (R09737, EC 2.1.1.201). Catalysed by demethylmenaquinone methyltransferase / 2-methoxy-6-polyprenyl-1,4-benzoquinol methylase: ubiE (QZ67_00324).
Demethylmenaquinol => Menaquinol. Demethylmenaquinol + S-Adenosyl-L-methionine <=> Menaquinol + S-Adenosyl-L-homocysteine (R09736, EC 2.1.1.163). Catalysed by demethylmenaquinone methyltransferase / 2-methoxy-6-polyprenyl-1,4-benzoquinol methylase: ubiE.
4-Hydroxy-3-polyprenylbenzoate => 2-Polyprenylphenol. 2-Polyprenylphenol + CO2 <=> 4-Hydroxy-3-polyprenylbenzoate (R04985, EC 4.1.1.98). Catalysed by 4-hydroxy-3-polyprenylbenzoate decarboxylase: ubiD (QZ67_00556); flavin prenyltransferase: QZ67_00834.
6-Amino-6-deoxyfutalosine => Futalosine. 6-Amino-6-deoxyfutalosine + H2O <=> Futalosine + Ammonia (R10695, EC 3.5.4.40). Catalysed by aminodeoxyfutalosine deaminase: QZ67_00074.
2-Polyprenyl-6-methoxy-1,4-benzoquinone + S-Adenosyl-L-methionine <=> 2-Polyprenyl-3-methyl-6-methoxy-1,4-benzoquinone + S-Adenosyl-L-homocysteine (R08774). Catalysed by demethylmenaquinone methyltransferase / 2-methoxy-6-polyprenyl-1,4-benzoquinol methylase: ubiE.

Name of this pathway: Ubiquinone and other terpenoid-quinone biosynthesis - Campylobacter jejuni subsp. jejuni YH001
KEGG pathway cjy00130
Class: Metabolism > Metabolism of cofactors and vitamins

Modules complete in this genome:
Menaquinone biosynthesis, modified futalosine pathway (M00931)
